Reactions with no subsystem in Phocaeicola massiliensis
Subsystem of Bacteroides_massiliensis_B846dnLKV334 (opencobra/cobratoolbox), a genome-scale metabolic model of Phocaeicola massiliensis. It holds 10 reactions and 29 genes.

1. ATP synthase (four protons for one ATP)
   ADP [cytosol] + 4 H+ [extracellular space] + phosphate [cytosol] => ATP [cytosol] + H2O [cytosol] + 3 H+ [cytosol]
   Genes: (1121098.3.peg.1472 and 1121098.3.peg.1473 and 1121098.3.peg.1474 and 1121098.3.peg.1475 and 1121098.3.peg.1476 and 1121098.3.peg.1477 and 1121098.3.peg.1478) or (1121098.3.peg.934 and 1121098.3.peg.935 and 1121098.3.peg.937 and 1121098.3.peg.938 and 1121098.3.peg.939 and 1121098.3.peg.940 and 1121098.3.peg.941 and 1121098.3.peg.942)

2. cytochrome oxidase bd (ubiquinol-8: 2 protons)
   2 H+ [cytosol] + 0.5 O2 [cytosol] + Ubiquinol-8 [cytosol] => H2O [cytosol] + 2 H+ [extracellular space] + Ubiquinone-8 [cytosol]
   Genes: 1121098.3.peg.842 and 1121098.3.peg.843

3. hydrogen:ferredoxin oxidoreductase
   Reduced ferredoxin => Oxidized ferredoxin + Hydrogen  (cytosol)

4. hydrogenase (ubiquinone-8: 2 protons)
   Hydrogen [cytosol] + 2 H+ [cytosol] + Ubiquinone-8 [cytosol] => 2 H+ [extracellular space] + Ubiquinol-8 [cytosol]
   Genes: unknown genes and g.29559.CDS.667 and unknown genes

5. NADH dehydrogenase (ubiquinone-8 )
   H+ + NADH + Ubiquinone-8 => NAD+ + Ubiquinol-8  (cytosol)
   Genes: g.29559.CDS.1088

6. NADH dehydrogenase (ubiquinone-8 & 3.5 protons), EC 1.6.5.3
   4.5 H+ [cytosol] + NADH [cytosol] + Ubiquinone-8 [cytosol] => 3.5 H+ [extracellular space] + NAD+ [cytosol] + Ubiquinol-8 [cytosol]
   Genes: g.29559.CDS.3246 and g.29559.CDS.3919 and g.29559.CDS.3379 and g.29559.CDS.3421 and unknown gene and g.29559.CDS.3371 and g.29559.CDS.3617 and unknown gene and g.29559.CDS.3796 and unknown gene and g.29559.CDS.3198 and g.29559.CDS.3452 and g.29559.CDS.3617 and g.29559.CDS.3321

7. NADH dehydrogenase (demethylmenaquinone-8 & 0 protons)
   2-Demethylmenaquinone 8 + H+ + NADH => 2-Demethylmenaquinol 8 + NAD+  (cytosol)
   Genes: g.29559.CDS.1088

8. cytochrome oxidase bd (menaquinol-8: 2 protons)
   2 H+ [cytosol] + Menaquinol 8 [cytosol] + 0.5 O2 [cytosol] => H2O [cytosol] + 2 H+ [extracellular space] + Menaquinone 8 [cytosol]
   Genes: 1121098.3.peg.842 and 1121098.3.peg.843

9. NADH dehydrogenase (menaquinone-8 & 0 protons)
   H+ + Menaquinone 8 + NADH => Menaquinol 8 + NAD+  (cytosol)
   Genes: g.29559.CDS.1088

10. biomass293
   0.0030965 10-Formyltetrahydrofolate + 0.0030965 2-Demethylmenaquinone 8 + 0.0030965 5-Methyltetrahydrofolate + 0.0030965 acyl carrier protein + 0.025011 Peptidoglycan polymer (n subunits) + 0.0030965 Adenosylcobalamin + 0.42793 L-alanine + 0.0030965 S-Adenosyl-L-methionine + 0.2467 L-argininium(1+) + 0.20083 L-asparagine + 0.20083 L-aspartate(1-) + 40.1102 ATP + 0.0030965 calcium(2+) + 0.0030965 Chloride + 0.010648 cardiolipin (tetraoctadecanoyl, n-C18:0) + 0.010648 cardiolipin (14-methyl-hexadecanoyl, anteiso-C17) + 0.010648 cardiolipin (15-methyl-hexadecanoyl, iso-C17) + 0.0030965 CoA + 0.0030965 Co2+ + 0.025011 core oligosaccharide lipid A + 0.084104 CTP + 0.0030965 Cu2+ + 0.076146 L-cysteine + 0.018363 dATP + 0.013681 dCTP + 0.013681 dGTP + DNA replication + 0.018363 dTTP + 0.0030965 FAD + 0.0030965 Fe2+ + 0.0030965 Fe3+ + 0.21909 L-glutamine + 0.21909 L-glutamate(1-) + 0.50987 Glycine + 0.0030965 Reduced glutathione + 0.13541 GTP + 35.5403 H2O + 0.079264 L-histidine + 0.2418 L-isoleucine + 0.0030965 potassium + 0.37539 L-leucine + 0.28544 L-lysinium(1+) + 0.1278 L-methionine + 0.0030965 magnesium + 0.0030965 Mn2+ + 0.0030965 Menaquinone 8 + 0.0030965 NAD+ + 0.0030965 NADP+ + 0.010648 phosphatidylethanolamine (dioctadecanoyl, n-C18:0) + 0.010648 Phosphatidylethanolamine (14-methyl-hexadecanoyl, anteiso-C17) + 0.010648 Phosphatidylethanolamine (15-methyl-hexadecanoyl, iso-C17) + 0.010648 Phosphatidylglycerol (dioctadecanoyl, n-C18:0) + 0.010648 Phosphatidylglycerol (14-methyl-hexadecanoyl, anteiso-C17) + 0.010648 Phosphatidylglycerol (15-methyl-hexadecanoyl, iso-C17) + 0.15452 L-phenylalanine + 0.0030965 Protoheme + 0.18435 L-proline + Protein biosynthesis + 0.0030965 Putrescine + 0.0030965 Pyridoxal 5-phosphate + 0.0030965 Ubiquinone-8 + 0.0030965 Riboflavin + RNA transcription + 0.17946 L-serine + 0.0030965 Siroheme + 0.0030965 sulfate + 0.0030965 Spermidine + 0.0030965 5,6,7,8-Tetrahydrofolate + 0.0030965 Thiamine diphosphate + 0.21107 L-threonine + 0.047202 L-tryptophan + 0.12068 L-tyrosine + 0.025011 Undecaprenyl diphosphate + 0.090832 UTP + 0.35223 L-valine + 0.0030965 Zinc => 0.025011 Peptidoglycan polymer (n-1 subunits) + 40 ADP + 0.0030965 apoprotein + Produced biomass + 0.0030965 Cobinamide + 0.0030965 5,6-Dimethylbenzimidazole + 40 H+ + 39.9969 phosphate + 0.48461 Diphosphate  (cytosol)

Genes: 1121098.3.peg.1472, 1121098.3.peg.1473, 1121098.3.peg.1474, 1121098.3.peg.1475, 1121098.3.peg.1476, 1121098.3.peg.1477, 1121098.3.peg.1478, 1121098.3.peg.934, 1121098.3.peg.935, 1121098.3.peg.937, 1121098.3.peg.938, 1121098.3.peg.939, 1121098.3.peg.940, 1121098.3.peg.941, 1121098.3.peg.942, 1121098.3.peg.842, 1121098.3.peg.843, g.29559.CDS.667, g.29559.CDS.1088, g.29559.CDS.3246, g.29559.CDS.3919, g.29559.CDS.3379, g.29559.CDS.3421, g.29559.CDS.3371, g.29559.CDS.3617, g.29559.CDS.3796, g.29559.CDS.3198, g.29559.CDS.3452, g.29559.CDS.3321